Purine synthesis in Yersinia enterocolitica subsp palearctica 556 8265
Subsystem of AGORA2 Yersinia enterocolitica subsp palearctica 556 8265, a genome-scale metabolic model of Yersinia enterocolitica subsp palearctica 556 8265, version 2.01. It holds 13 reactions and 15 genes.

1. adenylsuccinate lyase, EC 4.3.2.2
   N6-(1,2-Dicarboxyethyl)-AMP <-> AMP + Fumarate  (cytosol)
   Genes: (WP_005158022.1 or YEPF_RS09490) or (YEPF_RS09490 or WP_005158022.1)

2. adenylosuccinate lyase, EC 4.3.2.2
   (S)-2-[5-Amino-1-(5-phospho-D-ribosyl)imidazole-4-carboxamido]succinate <-> 5-Amino-1-(5-Phospho-D-ribosyl)imidazole-4-carboxamide + Fumarate  (cytosol)
   Genes: (YEPF_RS09490 or WP_005158022.1) or (WP_005158022.1 or YEPF_RS09490)

3. Phosphoribosylaminoimidazolecarboxamide Formyltransferase, EC 2.1.2.3
   10-Formyltetrahydrofolate + 5-Amino-1-(5-Phospho-D-ribosyl)imidazole-4-carboxamide <-> 5-Formamido-1-(5-phospho-D-ribosyl)imidazole-4-carboxamide + 5,6,7,8-Tetrahydrofolate  (cytosol)
   Genes: 940287.3.278_12.peg

4. IMP Cyclohydrolase, EC 2.1.2.3, 3.5.4.10
   Water + IMP <-> 5-Formamido-1-(5-phospho-D-ribosyl)imidazole-4-carboxamide  (cytosol)
   Genes: 940287.3.278_12.peg

5. Glutamine Phosphoribosyldiphosphate Amidotransferase, EC 2.4.2.14
   L-glutamine + Water + 5-Phospho-alpha-D-ribose 1-diphosphate -> L-glutamate + Diphosphate + 5-Phospho-beta-D-ribosylamine  (cytosol)
   Genes: 940287.3.3162.peg

6. phosphoribosylglycinamide synthetase, EC 6.3.4.13
   ATP + Glycine + 5-Phospho-beta-D-ribosylamine -> ADP + N1-(5-Phospho-D-ribosyl)glycinamide + proton + hydrogenphosphate  (cytosol)
   Genes: 940287.3.277.peg

7. phosphoribosylglycinamide formyltransferase, irreversible, EC 2.1.2.2
   10-Formyltetrahydrofolate + N1-(5-Phospho-D-ribosyl)glycinamide -> N2-Formyl-N1-(5-phospho-D-ribosyl)glycinamide + proton + 5,6,7,8-Tetrahydrofolate  (cytosol)
   Genes: 940287.3.1925_4.peg or 940287.3.4141_3.peg

8. Phosphoribosylformylglycinamidine Synthase, EC 6.3.5.3
   ATP + N2-Formyl-N1-(5-phospho-D-ribosyl)glycinamide + L-glutamine + Water -> ADP + 2-(Formamido)-N1-(5-phospho-D-ribosyl)acetamidine + L-glutamate + proton + hydrogenphosphate  (cytosol)
   Genes: 940287.3.4044_5_6.peg or 940287.3.4044_5_6.peg

9. phosphoribosylaminoimidazole synthase, EC 6.3.3.1
   ATP + 2-(Formamido)-N1-(5-phospho-D-ribosyl)acetamidine -> ADP + 5-amino-1-(5-phospho-D-ribosyl)imidazole + 2 proton + hydrogenphosphate  (cytosol)
   Genes: 940287.3.4142_8.peg

10. Phosphoribosylaminoimidazole carboxylase, EC 4.1.1.21
   5-amino-1-(5-phospho-D-ribosyl)imidazole + ATP + Bicarbonate -> 5-amino-1-(5-phospho-D-ribosyl)imidazole-4-carboxylate + ADP + proton + hydrogenphosphate  (cytosol)
   Genes: 940287.3.3899_22.peg or 940287.3.3900_9.peg

11. phosphoribosylaminoimidazolesuccinocarboxamide synthase, EC 6.3.2.6
   5-amino-1-(5-phospho-D-ribosyl)imidazole-4-carboxylate + L-aspartate + ATP -> (S)-2-[5-Amino-1-(5-phospho-D-ribosyl)imidazole-4-carboxamido]succinate + ADP + proton + hydrogenphosphate  (cytosol)
   Genes: 940287.3.4154_10.peg

12. GAR transformylase-T, EC 2.1.2.-
   ATP + Formate + N1-(5-Phospho-D-ribosyl)glycinamide -> ADP + N2-Formyl-N1-(5-phospho-D-ribosyl)glycinamide + proton + hydrogenphosphate  (cytosol)
   Genes: WP_005163617.1 or YEPF_RS09850

13. Insosine Kinase, EC 2.7.1.73
   ATP + Inosine -> ADP + proton + IMP  (cytosol)
   Genes: YEPF_RS17980